Cardiolipin Biosynthesis CL(18:1(11Z)/16:0/18:1(11Z)/18:1(9Z)) (SMP0028420, PW029297)

Organism: Homo sapiens
Category: Metabolite Pathway / Metabolic

Description:
Cardiolipin (CL) is an important component of the inner mitochondrial membrane where it constitutes about 20% of the total lipid composition. It is essential for the optimal function of numerous enzymes that are involved in mitochondrial energy metabolism. (Wikipedia) Cardiolipin biosynthesis occurs mainly in the mitochondria, but there also exists an alternative synthesis route for CDP-diacylglycerol that takes place in the endoplasmic reticulum. This second route may supplement this pathway. All membrane-localized enzymes are coloured dark green in the image. First, dihydroxyacetone phosphate (or glycerone phosphate) from glycolysis is used by the cytosolic enzyme glycerol-3-phosphate dehydrogenase [NAD(+)] to synthesize sn-glycerol 3-phosphate. Second, the mitochondrial outer membrane enzyme glycerol-3-phosphate acyltransferase esterifies an acyl-group to the sn-1 position of sn-glycerol 3-phosphate to form 1-acyl-sn-glycerol 3-phosphate (lysophosphatidic acid or LPA). Third, the enzyme 1-acyl-sn-glycerol-3-phosphate acyltransferase converts LPA into phosphatidic acid (PA or 1,2-diacyl-sn-glycerol 3-phosphate) by esterifying an acyl-group to the sn-2 position of the glycerol backbone. PA is then transferred to the inner mitochondrial membrane to continue cardiolipin synthesis. Fourth, magnesium-dependent phosphatidate cytidylyltransferase catalyzes the conversion of PA into CDP-diacylglycerol. Fifth, CDP-diacylglycerol--glycerol-3-phosphate 3-phosphatidyltransferase synthesizes phosphatidylglycerophosphate (PGP). Sixth, phosphatidylglycerophosphatase and protein-tyrosine phosphatase dephosphorylates PGP to form phosphatidylglycerol (PG). Last, cardiolipin synthase catalyzes the synthesis of cardiolipin by transferring a phosphatidyl group from a second CDP-diacylglycerol to PG. It requires a divalent metal cation cofactor.

Reactions:
1. NADH + Dihydroxyacetone phosphate + Hydrogen Ion => NAD + Glycerol 3-phosphate; catalyst: Glycerol-3-phosphate dehydrogenase [NAD(+)], cytoplasmic (GPD1)
2. Glycerol 3-phosphate + cis-Vaccenoyl-CoA => Coenzyme A + LPA(18:1(11Z)/0:0); catalyst: Glycerol-3-phosphate acyltransferase 1, mitochondrial (GPAM)
3. Palmityl-CoA + LPA(18:1(11Z)/0:0) => Coenzyme A + PA(18:1(11Z)/16:0); catalyst: 1-acyl-sn-glycerol-3-phosphate acyltransferase epsilon (AGPAT5)
4. Cytidine triphosphate + PA(18:1(11Z)/16:0) => CDP-DG(18:1(11Z)/16:0) + Pyrophosphate; catalyst: Phosphatidate cytidylyltransferase 2 (CDS2); EC 2.7.7.41
5. CDP-DG(18:1(11Z)/16:0) + Glycerol 3-phosphate => Cytidine monophosphate + PGP(18:1(11Z)/16:0); catalyst: CDP-diacylglycerol--glycerol-3-phosphate 3-phosphatidyltransferase, mitochondrial (PGS1); EC 2.7.8.5
6. Water + PGP(18:1(11Z)/16:0) => PG(18:1(11Z)/16:0) + Phosphate; catalyst: Phosphatidylglycerophosphatase and protein-tyrosine phosphatase 1 (PTPMT1)
7. PG(18:1(11Z)/16:0) + CDP-DG(18:1(11Z)/18:1(9Z)) => Cytidine monophosphate + CL(18:1(11Z)/16:0/18:1(11Z)/18:1(9Z)); catalyst: Cardiolipin synthase (CRLS1)

Linked pathways:
Glycolysis via Dihydroxyacetone phosphate

Proteins:
Phosphatidate cytidylyltransferase 2 (CDS2, O95674); Cardiolipin synthase (CRLS1, Q9UJA2); CDP-diacylglycerol--glycerol-3-phosphate 3-phosphatidyltransferase, mitochondrial (PGS1, Q32NB8); Glycerol-3-phosphate acyltransferase 1, mitochondrial (GPAM, Q9HCL2); Glycerol-3-phosphate dehydrogenase [NAD(+)], cytoplasmic (GPD1, P21695); Phosphatidylglycerophosphatase and protein-tyrosine phosphatase 1 (PTPMT1, Q8WUK0); 1-acyl-sn-glycerol-3-phosphate acyltransferase epsilon (AGPAT5, Q9NUQ2)

Metabolites:
CDP-DG(18:1(11Z)/16:0); CDP-DG(18:1(11Z)/18:1(9Z)); CL(18:1(11Z)/16:0/18:1(11Z)/18:1(9Z)); Coenzyme A; Cytidine monophosphate; Cytidine triphosphate; Dihydroxyacetone phosphate; Glycerol 3-phosphate; Hydrogen Ion; LPA(18:1(11Z)/0:0); NAD; NADH; PA(18:1(11Z)/16:0); PG(18:1(11Z)/16:0); PGP(18:1(11Z)/16:0); Palmityl-CoA; Phosphate; Pyrophosphate; Water; cis-Vaccenoyl-CoA

References:
PMID 16678169, PMID 21173190, PMID 22409430, PMID 18238778, PMID 16460752, PMID 24549054, PMID 7772607, PMID 14702039, PMID 17974005